DNA replication - Streptococcus constellatus subsp. pharyngis C1050
KEGG pathway scg03030
Organism: Streptococcus constellatus subsp. pharyngis C1050 (Prokaryotes > Bacteria > Bacilli > Streptococcus)
Derived from the reference map by orthology, which does not show that the pathway is active here.
Class: Genetic Information Processing > Replication and repair

[Genes]
dnaE (SCI_0713): DNA polymerase III, alpha subunit [K02337; EC 2.7.7.7]
polC (SCI_1665): DNA polymerase III subunit alpha, Gram-positive type [K03763; EC 2.7.7.7]
dnaX (SCI_0763): DNA polymerase III subunits gamma and tau [K02343; EC 2.7.7.7]
holB (SCI_0527): DNA polymerase III subunit delta' [K02341; EC 2.7.7.7]
holA (SCI_0576): DNA polymerase III subunit delta [K02340; EC 2.7.7.7]
dnaN (SCI_0002): DNA polymerase III subunit beta [K02338; EC 2.7.7.7]
dnaB (SCI_1909): replicative DNA helicase [K02314; EC 5.6.2.3]
dnaG (SCI_0896): DNA primase [K02316; EC 2.7.7.101]
SCI_0297: single strand binding protein [K03111]
SCI_0818: Single-stranded DNA-binding protein [K03111]
SCI_1700: single-stranded DNA-binding protein [K03111]
rnhB (SCI_0948): ribonuclease HII [K03470; EC 3.1.26.4]
rnhC (SCI_0255): ribonuclease HIII [K03471; EC 3.1.26.4]
polA (SCI_1813): DNA polymerase I [K02335; EC 2.7.7.7]
ligA (SCI_0879): NAD-dependent DNA ligase [K01972; EC 6.5.1.2]
